Nucleotide Salvage Pathway in Leuconostoc citreum KM20
Subsystem of EMBL GEMs Leuconostoc citreum KM20, a genome-scale metabolic model of Leuconostoc citreum KM20. It holds 77 reactions and 41 genes.
The model file names no subsystems; reactions are grouped by the subsystem or pathway that their identifiers have in BiGG, VMH, KEGG or MetaCyc, so a group may be only a fragment of its pathway.

1. Adenylate kinase (ADK1), EC 2.7.4.3
   AMP + ATP <-> 2 ADP  (cytosol)
   Genes: FGL72_RS09390

2. Adentylate kinase (GTP) (ADK3), EC 2.7.4.4
   AMP + GTP <-> ADP + GDP  (cytosol)
   Genes: FGL72_RS09390

3. ADPribose diphosphatase (ADPRDP), EC 3.6.1.13
   ADPribose + H2O -> AMP + 2 H+ + Alpha-D-Ribose 5-phosphate  (cytosol)
   Genes: FGL72_RS02220 or WP_004906211.1 or WP_004908171.1

4. ATP amine hydrolysis (spontaneous) (ATPHs), EC 3.5.4.18
   ATP + H+ + H2O -> ITP + Ammonium  (cytosol)
   Genes: none (spontaneous)

5. Adentylate kinase (ITP) (ADK4)
   AMP + ITP <-> ADP + IDP  (cytosol)
   Genes: FGL72_RS09390

6. Nucleoside-triphosphatase (ITP) (NTP10), EC 3.6.1.5
   H2O + ITP -> H+ + IDP + Phosphate  (cytosol)
   Genes: WP_004908064.1

7. Nucleoside triphosphate pyrophosphorylase (itp) (NTPP9), EC 3.6.1.8
   H2O + ITP -> H+ + IMP + Diphosphate  (cytosol)
   Genes: WP_012305357.1

8. Cytosine deaminase (CSND), EC 3.5.4.1
   Cytosine + H+ + H2O -> Ammonium + Uracil  (cytosol)
   Genes: WP_004906853.1

9. Uracil phosphoribosyltransferase (UPPRT), EC 2.4.2.9
   5-Phospho-alpha-D-ribose 1-diphosphate + Uracil -> Diphosphate + UMP  (cytosol)
   Genes: pyrR or upp

10. 5'-nucleotidase (UMP) (NTD2), EC 3.1.3.5
   H2O + UMP -> Phosphate + Uridine  (cytosol)
   Genes: FGL72_RS04085 or WP_004908816.1

11. Uridine kinase  ATPUridine (URIK1), EC 2.7.1.48
   ATP + Uridine -> ADP + H+ + UMP  (cytosol)
   Genes: udk

12. UMP kinase (UMPK), EC 2.7.4.4
   ATP + UMP <-> ADP + UDP  (cytosol)
   Genes: cmk or pyrH

13. Uridine kinase (GTP:Uridine) (URIK2), EC 2.7.1.48
   GTP + Uridine -> GDP + H+ + UMP  (cytosol)
   Genes: udk

14. Cytidylate kinase (CMP) (CYTK1), EC 2.7.4.25
   ATP + CMP <-> ADP + CDP  (cytosol)
   Genes: cmk

15. Nucleoside-diphosphate kinase (ATP:CDP) (NDPK3), EC 2.7.4.6
   ATP + CDP <-> ADP + CTP  (cytosol)
   Genes: ndk

16. Nucleoside-triphosphatase (CTP) (NTP5), EC 3.6.1.5
   CTP + H2O -> CDP + H+ + Phosphate  (cytosol)
   Genes: WP_004908064.1

17. Ribonucleoside-diphosphate reductase (CDP) (RNDR3), EC 1.17.4.1
   CDP + Reduced thioredoxin -> DCDP + H2O + Oxidized thioredoxin  (cytosol)
   Genes: FGL72_RS00430 or (nrdE and WP_004906884.1)

18. Cytidylate kinase (dCMP) (CYTK2), EC 2.7.4.25
   ATP + DCMP <-> ADP + DCDP  (cytosol)
   Genes: cmk

19. Nucleoside-diphosphate kinase (ATP:dCDP) (NDPK7), EC 2.7.4.6
   ATP + DCDP <-> ADP + DCTP  (cytosol)
   Genes: ndk

20. Nucleoside triphosphate pyrophosphorylase (dctp) (NTPP3), EC 3.6.1.65
   DCTP + H2O -> DCMP + H+ + Diphosphate  (cytosol)
   Genes: WP_004908171.1

21. 5'-nucleotidase (dCMP) (NTD3), EC 3.1.3.89
   DCMP + H2O -> Deoxycytidine + Phosphate  (cytosol)
   Genes: WP_004900090.1 or WP_004908816.1

22. Deoxycytidine deaminase (DCYTD), EC 3.5.4.5
   Deoxycytidine + H+ + H2O -> Deoxyuridine + Ammonium  (cytosol)
   Genes: WP_004907398.1

23. Deoxyuridine kinase (ATP:Deoxyuridine) (DURIK1), EC 2.7.1.21
   ATP + Deoxyuridine -> ADP + DUMP + H+  (cytosol)
   Genes: FGL72_RS00490

24. 5'-nucleotidase (dUMP) (NTD1), EC 3.1.3.89
   DUMP + H2O -> Deoxyuridine + Phosphate  (cytosol)
   Genes: WP_004900090.1 or FGL72_RS04085 or WP_004908816.1

25. Thymidylate synthase (TMDS), EC 2.1.1.45
   DUMP + 5,10-Methylenetetrahydrofolate -> 7,8-Dihydrofolate + DTMP  (cytosol)
   Genes: FGL72_RS01275

26. DTMP kinase (DTMPK), EC 2.7.4.9
   ATP + DTMP <-> ADP + DTDP  (cytosol)
   Genes: tmk

27. Nucleoside-diphosphate kinase (ATP:dTDP) (NDPK4), EC 2.7.4.6
   ATP + DTDP <-> ADP + DTTP  (cytosol)
   Genes: ndk

28. 5'-nucleotidase (dTMP) (NTD5), EC 3.1.3.89
   DTMP + H2O -> Phosphate + Thymidine  (cytosol)
   Genes: WP_004900090.1 or FGL72_RS04085 or WP_004908816.1

29. Thymidine kinase (ATP:thymidine) (TMDK1), EC 2.7.1.21
   ATP + Thymidine -> ADP + DTMP + H+  (cytosol)
   Genes: FGL72_RS00490

30. Uridylate kinase (dUMP) (URIDK2r), EC 2.7.4.9
   ATP + DUMP <-> ADP + DUDP  (cytosol)
   Genes: cmk or pyrH or tmk

31. Nucleoside-diphosphate kinase (ATP:dUDP) (NDPK6), EC 2.7.4.6
   ATP + DUDP <-> ADP + DUTP  (cytosol)
   Genes: ndk

32. DUTP diphosphatase (DUTPDP), EC 3.6.1.23
   DUTP + H2O -> DUMP + H+ + Diphosphate  (cytosol)
   Genes: WP_004908493.1

33. Nucleoside triphosphate pyrophosphorylase (ctp) (NTPP4), EC 3.6.1.8
   CTP + H2O -> CMP + H+ + Diphosphate  (cytosol)
   Genes: WP_004908171.1

34. Ribonucleoside triphosphate reductase  CTP (RNTR3), EC 1.17.4.2
   CTP + Reduced thioredoxin -> DCTP + H2O + Oxidized thioredoxin  (cytosol)
   Genes: FGL72_RS00430 or WP_004909154.1 or WP_012304810.1

35. Deoxyadenylate kinase (DADK), EC 2.7.4.3
   ATP + DAMP <-> ADP + DADP  (cytosol)
   Genes: FGL72_RS09390 or WP_004907193.1

36. Nucleoside-diphosphate kinase (ATP:dADP) (NDPK8), EC 2.7.4.6
   ATP + DADP <-> ADP + DATP  (cytosol)
   Genes: ndk

37. DATP amine hydrolysis (spontaneous) (DATPHs)
   DATP + H+ + H2O -> DITP + Ammonium  (cytosol)
   Genes: none (spontaneous)

38. Nucleoside triphosphate pyrophosphorylase (ditp) (NTPP10), EC 3.6.1.66
   DITP + H2O -> DIMP + H+ + Diphosphate  (cytosol)
   Genes: WP_012305357.1

39. 5'-nucleotidase (dIMP) (NTD12)
   DIMP + H2O -> Deoxyinosine + Phosphate  (cytosol)
   Genes: WP_004900090.1

40. Purine-nucleoside phosphorylase (Deoxyinosine) (PUNP6), EC 2.4.2.4
   Deoxyinosine + Phosphate <-> 2-Deoxy-D-ribose 1-phosphate + Hypoxanthine  (cytosol)

41. Purine-nucleoside phosphorylase (Deoxyadenosine) (PUNP2), EC 2.4.2.1
   Deoxyadenosine + Phosphate <-> 2-Deoxy-D-ribose 1-phosphate + Adenine  (cytosol)

42. Adenine deaminase (ADD), EC 3.5.4.2
   Adenine + H+ + H2O -> Hypoxanthine + Ammonium  (cytosol)
   Genes: WP_004907287.1

43. Hypoxanthine phosphoribosyltransferase (Hypoxanthine) (HXPRT), EC 2.4.2.8
   Hypoxanthine + 5-Phospho-alpha-D-ribose 1-diphosphate -> IMP + Diphosphate  (cytosol)
   Genes: hpt or WP_004903498.1

44. Adenine phosphoribosyltransferase (ADPT), EC 2.4.2.8
   Adenine + 5-Phospho-alpha-D-ribose 1-diphosphate -> AMP + Diphosphate  (cytosol)
   Genes: FGL72_RS02000 or WP_012305389.1

45. GTP amine hydrolysis (spontaneous) (GTPHs)
   GTP + H+ + H2O -> Ammonium + XTP  (cytosol)
   Genes: none (spontaneous)

46. Nucleoside triphosphate pyrophosphorylase (xtp) (NTPP11), EC 3.6.1.66
   H2O + XTP -> H+ + Diphosphate + Xanthosine 5'-phosphate  (cytosol)
   Genes: WP_012305357.1

47. 5'-nucleotidase (XMP) (NTD10), EC 3.1.3.5
   H2O + Xanthosine 5'-phosphate -> Phosphate + Xanthosine  (cytosol)
   Genes: WP_004908816.1

48. Xanthosine hydrolase (XTSNH), EC 3.2.2.1
   H2O + Xanthosine -> D-Ribose + Xanthine  (cytosol)
   Genes: WP_004907515.1

49. Xanthine phosphoribosyltransferase (XPPT), EC 2.4.2.8
   5-Phospho-alpha-D-ribose 1-diphosphate + Xanthine -> Diphosphate + Xanthosine 5'-phosphate  (cytosol)
   Genes: WP_004909573.1

50. Inosine hydrolase (INSH), EC 3.2.2.8
   H2O + Inosine -> Hypoxanthine + D-Ribose  (cytosol)
   Genes: WP_004907474.1 or WP_004907515.1

51. Nucleoside-diphosphate kinase (ATP:GDP) (NDPK1), EC 2.7.4.6
   ATP + GDP <-> ADP + GTP  (cytosol)
   Genes: ndk

52. Nucleoside-diphosphate kinase (ATP:UDP) (NDPK2), EC 2.7.4.6
   ATP + UDP <-> ADP + UTP  (cytosol)
   Genes: ndk

53. Ribonucleoside triphosphate reductase  UTP (RNTR4), EC 1.17.4.2
   Reduced thioredoxin + UTP -> DUTP + H2O + Oxidized thioredoxin  (cytosol)
   Genes: FGL72_RS00430 or WP_004909154.1 or WP_012304810.1

54. Nicotinate-nucleotide adenylyltransferase (NNATr), EC 2.7.7.18
   ATP + H+ + Nicotinate D-ribonucleotide <-> Deamino-NAD+ + Diphosphate  (cytosol)
   Genes: WP_004907354.1

55. 5'-nucleotidase (UMP) (NTD2pp), EC 3.1.3.5
   H2O + UMP -> Phosphate + Uridine  (periplasm)
   Genes: WP_004908310.1

56. 5'-nucleotidase (CMP) (NTD4), EC 3.1.3.91
   CMP + H2O -> Cytidine + Phosphate  (cytosol)
   Genes: WP_004908816.1

57. Cytidine deaminase (CYTD), EC 3.5.4.5
   Cytidine + H+ + H2O -> Ammonium + Uridine  (cytosol)
   Genes: WP_004907398.1

58. ATP:cytidine 5'-phosphotransferase (CYTDK1), EC 2.7.1.48
   ATP + Cytidine -> ADP + CMP + H+  (cytosol)
   Genes: udk

59. Cytidine kinase (GTP) (CYTDK2), EC 2.7.1.48
   Cytidine + GTP -> CMP + GDP + H+  (cytosol)
   Genes: udk

60. 5'-nucleotidase (dAMP) (NTD6), EC 3.1.3.89
   DAMP + H2O -> Deoxyadenosine + Phosphate  (cytosol)
   Genes: WP_004900090.1 or WP_004908816.1

61. 5'-nucleotidase (AMP) (NTD7), EC 3.1.3.5
   AMP + H2O -> Adenosine + Phosphate  (cytosol)
   Genes: WP_004908816.1

62. Adenosine kinase (ADNK1), EC 2.7.1.74
   Adenosine + ATP -> ADP + AMP + H+  (cytosol)
   Genes: FGL72_RS09390 or FGL72_RS01790

63. Nucleoside-triphosphatase (GTP) (NTP3), EC 3.6.5.6
   GTP + H2O -> GDP + H+ + Phosphate  (cytosol)
   Genes: WP_004908064.1

64. Nucleoside triphosphate pyrophosphorylase (gtp) (NTPP2), EC 3.6.1.8
   GTP + H2O -> GMP + H+ + Diphosphate  (cytosol)
   Genes: FGL72_RS06535

65. Guanylate kinase (GMP:ATP) (GK1), EC 2.7.4.8
   ATP + GMP <-> ADP + GDP  (cytosol)
   Genes: FGL72_RS07385 or gmk

66. 5'-nucleotidase (GMP) (NTD9), EC 3.1.3.5
   GMP + H2O -> Guanosine + Phosphate  (cytosol)
   Genes: WP_004908816.1

67. Purine-nucleoside phosphorylase (Guanosine) (PUNP3), EC 2.4.2.15
   Guanosine + Phosphate <-> Guanine + Alpha-D-Ribose 1-phosphate  (cytosol)

68. Guanine phosphoribosyltransferase (GUAPRT), EC 2.4.2.8
   Guanine + 5-Phospho-alpha-D-ribose 1-diphosphate -> GMP + Diphosphate  (cytosol)
   Genes: hpt or FGL72_RS02000

69. Ribonucleoside-diphosphate reductase (ADP) (RNDR1), EC 1.17.4.1
   ADP + Reduced thioredoxin -> DADP + H2O + Oxidized thioredoxin  (cytosol)
   Genes: FGL72_RS00430

70. Ribonucleoside-diphosphate reductase (GDP) (RNDR2), EC 1.17.4.1
   GDP + Reduced thioredoxin -> DGDP + H2O + Oxidized thioredoxin  (cytosol)
   Genes: FGL72_RS00430 or (nrdE and WP_004906884.1)

71. Deoxyguanylate kinase (dGMP:ATP) (DGK1), EC 2.7.4.8
   ATP + DGMP <-> ADP + DGDP  (cytosol)
   Genes: FGL72_RS07385 or gmk

72. Nucleoside-diphosphate kinase (ATP:dGDP) (NDPK5), EC 2.7.4.6
   ATP + DGDP <-> ADP + DGTP  (cytosol)
   Genes: ndk

73. Nucleoside triphosphate pyrophosphorylase (dgtp) (NTPP1), EC 3.6.1.19
   DGTP + H2O -> DGMP + H+ + Diphosphate  (cytosol)
   Genes: FGL72_RS06535

74. 5'-nucleotidase (dGMP) (NTD8), EC 3.1.3.89
   DGMP + H2O -> Deoxyguanosine + Phosphate  (cytosol)
   Genes: WP_004900090.1 or WP_004908816.1

75. Ribonucleoside-diphosphate reductase (UDP) (RNDR4), EC 1.17.4.1
   Reduced thioredoxin + UDP -> DUDP + H2O + Oxidized thioredoxin  (cytosol)
   Genes: FGL72_RS00430

76. Ribonucleoside triphosphate reductase  ATP (RNTR1), EC 1.17.4.2
   ATP + Reduced thioredoxin -> DATP + H2O + Oxidized thioredoxin  (cytosol)
   Genes: FGL72_RS00430 or WP_004909154.1 or WP_012304810.1

77. Ribonucleoside triphosphate reductase  GTP (RNTR2), EC 1.17.4.2
   GTP + Reduced thioredoxin -> DGTP + H2O + Oxidized thioredoxin  (cytosol)
   Genes: FGL72_RS00430 or WP_004909154.1 or WP_012304810.1